# Biosynthesis of nucleotide sugars - Bartonella sp. 1-1C
KEGG pathway baro01250
Organism: Bartonella sp. 1-1C (Prokaryotes > Bacteria > Alphaproteobacteria > Bartonella)
Derived from the reference map by orthology, which does not show that the pathway is active here.
Class: Pathway map

UDP-MurNAc biosynthesis, Fru-6P => UDP-MurNAc (module M00995, complete in this genome):
Step 1: D-Fructose 6-phosphate => D-Glucosamine 6-phosphate. L-Glutamine + D-Fructose 6-phosphate <=> L-Glutamate + D-Glucosamine 6-phosphate (R00768, EC 2.6.1.16). Catalysed by glutamine---fructose-6-phosphate transaminase (isomerizing): B11Cv2_006820.
Step 2: D-Glucosamine 6-phosphate => alpha-D-Glucosamine 1-phosphate. alpha-D-Glucosamine 1-phosphate <=> D-Glucosamine 6-phosphate (R02060, EC 5.4.2.10). Catalysed by phosphoglucosamine mutase: B11Cv2_011490.
Step 3: alpha-D-Glucosamine 1-phosphate => N-Acetyl-alpha-D-glucosamine 1-phosphate. Acetyl-CoA + alpha-D-Glucosamine 1-phosphate <=> CoA + N-Acetyl-alpha-D-glucosamine 1-phosphate (R05332, EC 2.3.1.157). Catalysed by bifunctional UDP-N-acetylglucosamine pyrophosphorylase / glucosamine-1-phosphate N-acetyltransferase: B11Cv2_006830.
Step 4: N-Acetyl-alpha-D-glucosamine 1-phosphate => UDP-N-acetyl-alpha-D-glucosamine. UTP + N-Acetyl-alpha-D-glucosamine 1-phosphate <=> Diphosphate + UDP-N-acetyl-alpha-D-glucosamine (R00416, EC 2.7.7.23). Catalysed by bifunctional UDP-N-acetylglucosamine pyrophosphorylase / glucosamine-1-phosphate N-acetyltransferase: B11Cv2_006830.
Step 5: UDP-N-acetyl-alpha-D-glucosamine => UDP-N-acetyl-3-(1-carboxyvinyl)-D-glucosamine. Phosphoenolpyruvate + UDP-N-acetyl-alpha-D-glucosamine <=> UDP-N-acetyl-3-(1-carboxyvinyl)-D-glucosamine + Orthophosphate (R00660, EC 2.5.1.7). Catalysed by UDP-N-acetylglucosamine 1-carboxyvinyltransferase: B11Cv2_011300.
Step 6: UDP-N-acetyl-3-(1-carboxyvinyl)-D-glucosamine => UDP-N-acetylmuramate. UDP-N-acetylmuramate + NAD+ <=> UDP-N-acetyl-3-(1-carboxyvinyl)-D-glucosamine + NADH + H+ (R03191, EC 1.3.1.98). Catalysed by UDP-N-acetylmuramate dehydrogenase: B11Cv2_002910. Alternatively: UDP-N-acetylmuramate + NADP+ <=> UDP-N-acetyl-3-(1-carboxyvinyl)-D-glucosamine + NADPH + H+ (R03192, EC 1.3.1.98). Catalysed by UDP-N-acetylmuramate dehydrogenase: B11Cv2_002910.

CMP-KDO biosynthesis, ribulose-5P => CMP-KDO (module M00063, partly present):
Step 1: D-Ribulose 5-phosphate => D-Arabinose 5-phosphate. D-Arabinose 5-phosphate <=> D-Ribulose 5-phosphate (R01530, EC 5.3.1.13). Catalysed by arabinose-5-phosphate isomerase: B11Cv2_001940.
Step 2: D-Arabinose 5-phosphate => 3-Deoxy-D-manno-octulosonate 8-phosphate. 3-Deoxy-D-manno-octulosonate 8-phosphate + Orthophosphate <=> Phosphoenolpyruvate + D-Arabinose 5-phosphate + H2O (R03254, EC 2.5.1.55). Catalysed by 2-dehydro-3-deoxyphosphooctonate aldolase (KDO 8-P synthase): B11Cv2_007570.
Step 3: 3-Deoxy-D-manno-octulosonate 8-phosphate => 3-Deoxy-D-manno-octulosonate. Reaction R03350. No gene is listed for this step.
Step 4: 3-Deoxy-D-manno-octulosonate => CMP-3-deoxy-D-manno-octulosonate. CTP + 3-Deoxy-D-manno-octulosonate <=> Diphosphate + CMP-3-deoxy-D-manno-octulosonate (R03351, EC 2.7.7.38). Catalysed by 3-deoxy-manno-octulosonate cytidylyltransferase (CMP-KDO synthetase): B11Cv2_000470.

UDP-Glc biosynthesis, Glc => UDP-Glc (module M00549, partly present):
Step 1: alpha-D-Glucose => alpha-D-Glucose 6-phosphate. Reaction R01786 or R02189. No gene is listed for this step.
Step 2: alpha-D-Glucose 6-phosphate => D-Glucose 1-phosphate. D-Glucose 1-phosphate <=> alpha-D-Glucose 6-phosphate (R00959, EC 5.4.2.2). Catalysed by phosphoglucomutase: B11Cv2_010860.
Step 3: D-Glucose 1-phosphate => UDP-glucose. UTP + D-Glucose 1-phosphate <=> Diphosphate + UDP-glucose (R00289, EC 2.7.7.9). Catalysed by UTP--glucose-1-phosphate uridylyltransferase: B11Cv2_001930.

Further reactions:
  UDP-2-acetamido-2-deoxy-alpha-D-ribo-hex-3-uluronate => UDP-2-acetamido-3-amino-2,3-dideoxy-alpha-D-glucuronate. UDP-2-acetamido-2-deoxy-alpha-D-ribo-hex-3-uluronate + L-Glutamate <=> UDP-2-acetamido-3-amino-2,3-dideoxy-alpha-D-glucuronate + 2-Oxoglutarate (R10141, EC 2.6.1.98). Catalysed by UDP-2-acetamido-2-deoxy-ribo-hexuluronate aminotransferase: B11Cv2_010260.
  N-Acetylmuramate => N-Acetylmuramic acid alpha-1-phosphate. N-Acetylmuramate + ATP <=> N-Acetylmuramic acid alpha-1-phosphate + ADP (R11024, EC 2.7.1.221). Catalysed by N-acetylmuramate 1-kinase: B11Cv2_013290.
  alpha-D-Glucose 6-phosphate <=> D-Fructose 6-phosphate (R13199, EC 5.3.1.9). Catalysed by glucose-6-phosphate isomerase: B11Cv2_001480.
  N-Acetyl-D-glucosamine => N-Acetyl-alpha-D-glucosamine 1-phosphate. N-Acetyl-D-glucosamine + ATP <=> N-Acetyl-alpha-D-glucosamine 1-phosphate + ADP (R08968, EC 2.7.1.162, 2.7.1.-). Catalysed by N-acetylmuramate 1-kinase: B11Cv2_013290.

Modules complete in this genome:
  UDP-GlcNAc biosynthesis, prokaryotes, Fru-6P => UDP-GlcNAc (M00909)
  UDP-MurNAc biosynthesis, Fru-6P => UDP-MurNAc (M00995)
